Cardiolipin Biosynthesis CL(a-13:0/a-17:0/21:0/21:0) (PW576649)

Organism: Bos taurus
Category: Metabolic
Propagated by homology from PW371972

Description
Cardiolipin (CL) is an important component of the inner mitochondrial membrane where it constitutes about 20% of the total lipid composition. It is essential for the optimal function of numerous enzymes that are involved in mitochondrial energy metabolism (Wikipedia). Cardiolipin biosynthesis occurs mainly in the mitochondria, but there also exists an alternative synthesis route for CDP-diacylglycerol that takes place in the endoplasmic reticulum. This second route may supplement this pathway. All membrane-localized enzymes are coloured dark green in the image. First, dihydroxyacetone phosphate (or glycerone phosphate) from glycolysis is used by the cytosolic enzyme glycerol-3-phosphate dehydrogenase [NAD(+)] to synthesize sn-glycerol 3-phosphate. Second, the mitochondrial outer membrane enzyme glycerol-3-phosphate acyltransferase esterifies an acyl-group to the sn-1 position of sn-glycerol 3-phosphate to form 1-acyl-sn-glycerol 3-phosphate (lysophosphatidic acid or LPA). Third, the enzyme 1-acyl-sn-glycerol-3-phosphate acyltransferase converts LPA into phosphatidic acid (PA or 1,2-diacyl-sn-glycerol 3-phosphate) by esterifying an acyl-group to the sn-2 position of the glycerol backbone. PA is then transferred to the inner mitochondrial membrane to continue cardiolipin synthesis. Fourth, magnesium-dependent phosphatidate cytidylyltransferase catalyzes the conversion of PA into CDP-diacylglycerol. Fifth, CDP-diacylglycerol--glycerol-3-phosphate 3-phosphatidyltransferase synthesizes phosphatidylglycerophosphate (PGP). Sixth, phosphatidylglycerophosphatase and protein-tyrosine phosphatase dephosphorylates PGP to form phosphatidylglycerol (PG). Last, cardiolipin synthase catalyzes the synthesis of cardiolipin by transferring a phosphatidyl group from a second CDP-diacylglycerol to PG. It requires a divalent metal cation cofactor.

Proteins
Glycerol-3-phosphate dehydrogenase [NAD(+)], cytoplasmic (GPD1, Q5EA88); Glycerol-3-phosphate dehydrogenase [NAD(+)], cytoplasmic (GPD1, Q2HJE6); Phosphatidate cytidylyltransferase 2 (CDS2, A0JNC1); CDP-diacylglycerol--glycerol-3-phosphate 3-phosphatidyltransferase, mitochondrial (PGS1, Q2KJ28); Glycerol-3-phosphate acyltransferase; 1-Acyl-sn-glycerol-3-phosphate acyltransferase epsilon; Phosphatidylglycerophosphatase and protein-tyrosine phosphatase 1; Cardiolipin synthase

Genes in the diagram
GPAM, AGPAT4, PTPMT1, CRLS1

Metabolites
Anteisoheptadecanoyl-CoA; Anteisotridecanoyl-CoA; CDP-DG(a-13:0/a-17:0); Coenzyme A; Cytidine monophosphate; Cytidine triphosphate; Dihydroxyacetone phosphate; Glycerol 3-phosphate; Hydrogen Ion; LysoPA(a-13:0/0:0); NAD; NADH; PA(a-13:0/a-17:0); PG(16:0/16:0); PGP(a-13:0/a-17:0); Phosphate; Pyrophosphate; Water

Reactions among these elements
1. Dihydroxyacetone phosphate + NADH => Glycerol 3-phosphate + NAD; enzyme: Glycerol-3-phosphate dehydrogenase [NAD(+)], cytoplasmic (GPD1)
2. Anteisotridecanoyl-CoA + Glycerol 3-phosphate => Coenzyme A + LysoPA(a-13:0/0:0); enzyme: Glycerol-3-phosphate acyltransferase
3. LysoPA(a-13:0/0:0) + Anteisoheptadecanoyl-CoA => PA(a-13:0/a-17:0) + Coenzyme A; enzyme: 1-Acyl-sn-glycerol-3-phosphate acyltransferase epsilon
4. Cytidine triphosphate + PA(a-13:0/a-17:0) => Pyrophosphate + CDP-DG(a-13:0/a-17:0); enzyme: Phosphatidate cytidylyltransferase 2
5. CDP-DG(a-13:0/a-17:0) + Glycerol 3-phosphate => PGP(a-13:0/a-17:0) + Cytidine monophosphate; enzyme: CDP-diacylglycerol--glycerol-3-phosphate 3-phosphatidyltransferase, mitochondrial